One subsystem of AGORA2 Enterococcus faecium 7330381 1, a genome-scale metabolic model of Enterococcus faecium 7330381 1, version 2.01: 5 reactions and 5 genes.

- D-Glutamate <=> L-glutamate in the cytosol. glutamate racemase (EC 5.1.1.3), encoded by 1157419.3.1898.peg.
- 2-Oxoglutarate + L-alanine <=> L-glutamate + Pyruvate in the cytosol. L-Alanine Transaminase (EC 2.6.1.2), encoded by 1157419.3.1782.peg.
- ATP + L-glutamate + Ammonium => ADP + L-glutamine + H+ + phosphate in the cytosol. Glutamine Synthetase (EC 6.3.1.2), encoded by 1157419.3.1423_18.peg.
- L-glutamine + H2O => L-glutamate + Ammonium in the cytosol. glutaminase (EC 1.4.1.13, 1.4.7.1, 3.5.1.2, 3.5.1.38, 4.3.3.6, 6.3.4.2, 6.3.5.2, 6.3.5.4, 6.3.5.5), encoded by 1157419.3.2074.peg.
- L-glutamate + H2O + NADP+ <=> 2-Oxoglutarate + H+ + NADPH + Ammonium in the cytosol. glutamate dehydrogenase (NADP) (EC 1.4.1.4), encoded by 1157419.3.2351_8.peg.

Subsystem: Glutamate metabolism